blankName (saracardoso/Metabolic_Models): Terpenoid backbone biosynthesis
Organism: Homo sapiens
10 reactions and 8 genes.

1. MAR01573, EC 2.3.3.10
   acetoacetyl-CoA + acetyl-CoA + H2O -> CoA + H+ + HMG-CoA  (mitochondria)
   Genes: HMGCS2
   Evidence: PMID 11479731, 11087424, 11108725, 1358203, 7893153 Closed in the default model.

2. MAR06901, EC 2.5.1.91
   farnesyl-PP + 7 isopentenyl-pPP -> all-trans-decaprenyl-diphosphate + 7 PPi  (cytosol)
   Genes: PDSS1 or PDSS2

3. MAR06903, EC 2.5.1.39
   4-hydroxybenzoate + all-trans-decaprenyl-diphosphate -> 3-decaprenyl-4-hydroxybenzoate + PPi  (mitochondria)
   Genes: COQ2

4. MAR06904, EC 1.14.13.-
   3-decaprenyl-4-hydroxybenzoate + H+ + NADPH + O2 -> 3,4-dihydroxy-5-all-trans-decaprenylbenzoate + H2O + NADP+  (mitochondria)
   Genes: COQ6

5. MAR06905, EC 2.1.1.114
   3,4-dihydroxy-5-all-trans-decaprenylbenzoate + SAM -> 3-methoxy-4-hydroxy-5-all-trans-decaprenylbenzoate + H+ + SAH  (mitochondria)
   Genes: COQ3

6. MAR06906, EC 4.1.1.-
   3-methoxy-4-hydroxy-5-all-trans-decaprenylbenzoate + H+ -> 2-methoxy-6-(all-trans-decaprenyl)phenol + CO2  (mitochondria)

7. MAR06907, EC 1.14.13.-
   2-methoxy-6-(all-trans-decaprenyl)phenol + H+ + NADPH + O2 -> 2-methoxy-6-all trans-decaprenyl-2-methoxy-1,4-benzoquinol + H2O + NADP+  (mitochondria)
   Genes: COQ6

8. MAR06908, EC 2.1.1.201
   2-methoxy-6-all trans-decaprenyl-2-methoxy-1,4-benzoquinol + SAM -> 6-methoxy-3-methyl-2-all-trans-decaprenyl-1,4-benzoquinol + H+ + SAH  (mitochondria)
   Genes: COQ5

9. MAR06909, EC 1.14.-.-
   6-methoxy-3-methyl-2-all-trans-decaprenyl-1,4-benzoquinol + H+ + NADPH + O2 -> 3-demethylubiquinol-10 + H2O + NADP+  (mitochondria)
   Genes: COQ7

10. MAR06910, EC 2.1.1.64
   3-demethylubiquinol-10 + SAM -> H+ + SAH + ubiquinol  (mitochondria)
   Genes: COQ3